Pyruvate metabolism in an organism or community that the file does not name
Subsystem of CP020100 (sDiegoMart/coralme), a genome-scale metabolic model of an organism or community that the file does not name. It holds 4 reactions and 8 genes.
The model file names no subsystems; reactions are grouped by the subsystem or pathway that their identifiers have in BiGG, VMH, KEGG or MetaCyc, so a group may be only a fragment of its pathway.

reaction | equation | compartment | EC | gene rule | PMID
ACKr: Acetate kinase | ATP + Acetate <-> ADP + Acetyl phosphate | cytosol | 2.7.2.1, 2.7.2.15 | G_PA14_53470 [BVH74_07965] | -
PTAr: Phosphotransacetylase | Phosphate + Acetyl-CoA <-> CoA + Acetyl phosphate | cytosol | 2.3.1.8 | G_PA14_53480 [BVH74_07960] | -
ACS: Acetyl-CoA synthetase | ATP + CoA + Acetate -> AMP + Diphosphate + Acetyl-CoA | cytosol | 6.2.1.1, 6.2.1.16 | G_PA14_52800 [BVH74_16615] or G_PA14_62630 [BVH74_01990] or G_PA14_38690 [BVH74_16650] | -
ACLS_d: 2-alpha-Hydroxyethylthiamine diphosphate lipoamide | Lipoamide + Hydroxy ethyl Thiamin diphosphate -> 3 H+ + Thiamine diphosphate + S-Acetyldihydrolipoamide | cytosol | 2.2.1.6, 1.2.4.1 | (G_PA14_19910 [BVH74_05415] and G_PA14_19900 [BVH74_05410]) or G_PA14_66290 [BVH74_08620] | -

Genes: G_PA14_53470, G_PA14_52800, G_PA14_62630, G_PA14_38690, G_PA14_53480, G_PA14_19910, G_PA14_19900, G_PA14_66290